A KEGG organism pathway
Organism: Methylosinus trichosporium (Prokaryotes > Bacteria > Alphaproteobacteria > Methylosinus)
The steps and any description are KEGG's general ones. This genome's genes are matched to them by orthology.

[Reaction sequence 1]
1. Sulfate => Adenylyl sulfate. ATP + Sulfate <=> Diphosphate + Adenylyl sulfate (R00529, EC 2.7.7.4). Catalysed by bifunctional enzyme CysN/CysC: cysC (CQW49_18065); sulfate adenylyltransferase subunit 1: CQW49_00355; sulfate adenylyltransferase subunit 2: CQW49_00350, CQW49_18060.
2. Adenylyl sulfate => 3'-Phosphoadenylyl sulfate. ATP + Adenylyl sulfate <=> ADP + 3'-Phosphoadenylyl sulfate (R00509, EC 2.7.1.25). Catalysed by bifunctional enzyme CysN/CysC: cysC.
3. 3'-Phosphoadenylyl sulfate => Sulfite. Thioredoxin + 3'-Phosphoadenylyl sulfate <=> Thioredoxin disulfide + Sulfite + Adenosine 3',5'-bisphosphate (R02021, EC 1.8.4.8). Catalysed by phosphoadenosine phosphosulfate reductase: CQW49_00345.
4. Sulfite => Hydrogen sulfide. Hydrogen sulfide + 3 NADP+ + 3 H2O <=> Sulfite + 3 NADPH + 3 H+ (R00858, EC 1.8.1.2). Catalysed by sulfite reductase (NADPH) hemoprotein beta-component: CQW49_00335.

[Further reactions]
- Thiosulfate => Sulfate. Thiosulfate + 5 H2O + 8 Ferricytochrome c <=> 2 Sulfate + 8 Ferrocytochrome c + 10 H+ (R10151). Catalysed by S-sulfosulfanyl-L-cysteine sulfohydrolase: soxB (CQW49_21585); sulfane dehydrogenase subunit SoxC: soxC (CQW49_22135); sulfur-oxidizing protein SoxY: CQW49_14405, soxY (CQW49_21595); sulfur-oxidizing protein SoxZ: soxZ (CQW49_21590); S-disulfanyl-L-cysteine oxidoreductase SoxD: CQW49_22130.
- Hydrogen sulfide => L-Cysteine. O-Acetyl-L-serine + Hydrogen sulfide <=> L-Cysteine + Acetate (R00897, EC 2.5.1.47). Catalysed by cysteine synthase: CQW49_00920, cysK (CQW49_10340).

This pathway is Sulfur cycle - Methylosinus trichosporium.
KEGG pathway mtw01320
Class: Pathway map

[Modules complete in this genome]
- Cysteine biosynthesis, serine => cysteine (M00021)
